Lipids in an organism or community that the file does not name
Subsystem of M8_S152.asm1 (Gibbons-Lab/2023_cdiff_venturelli), a genome-scale metabolic model of an organism or community that the file does not name. It holds 3 reactions and 1 gene.
The model file names no subsystems; reactions are grouped by the subsystem or pathway that their identifiers have in BiGG, VMH, KEGG or MetaCyc, so a group may be only a fragment of its pathway.

1. Acyl CoA dehydrogenase  decanoyl CoA, EC 1.3.99.3
   Decanoyl CoA + NAD+ <=> Trans-Dec-2-enoyl-CoA + H+ + NADH  (cytosol)
   Genes: M8_S152_k141_27_69

2. Acyl CoA dehydrogenase  dodecanoyl CoA
   Dodecanoyl CoA n C120CoA + NAD+ <=> H+ + NADH + Trans Dodec 2 enoyl CoA  (cytosol)
   Genes: M8_S152_k141_27_69

3. Acyl-CoA dehydrogenase (hexadecanoyl-CoA)
   NAD+ + Palmitoyl-CoA (n-C16:0CoA) <=> H+ + Trans-Hexadec-2-enoyl-CoA + NADH  (cytosol)
   Genes: M8_S152_k141_27_69